Glycerolipid metabolism in Thermobaculum terrenum ATCC BAA-798
Subsystem of KBase model GCF_000025005.1, a genome-scale metabolic model of Thermobaculum terrenum ATCC BAA-798. It holds 3 reactions and 5 genes.
The model file names no subsystems; reactions are grouped by the subsystem or pathway that their identifiers have in BiGG, VMH, KEGG or MetaCyc, so a group may be only a fragment of its pathway.

1. ATP:glycerol 3-phosphotransferase, EC 2.7.1.30
   ATP + Glycerol <-> ADP + H+ + Glycerol-3-phosphate  (cytosol)
   Genes: TTER_RS02335

2. Glycerol:NAD+ oxidoreductase, EC 1.1.1.-, 1.1.1.1, 1.1.1.21
   NAD + Glycerol <-> NADH + H+ + D-Glyceraldehyde  (cytosol)
   Genes: TTER_RS01505 and TTER_RS12190

3. D-Glyceraldehyde:NAD+ oxidoreductase, EC 1.2.1.3
   H2O + NAD + D-Glyceraldehyde -> NADH + 2 H+ + Glycerate  (cytosol)
   Genes: TTER_RS01060 and TTER_RS06295

Genes: TTER_RS02335, TTER_RS01505, TTER_RS12190, TTER_RS01060, TTER_RS06295